# Cardiolipin Biosynthesis CL(14:0/i-21:0/22:0/a-25:0) (SMP0278658)

Organism: Mus musculus
Category: Metabolite Pathway / Metabolic

## Summary
Cardiolipin (CL) is an important component of the inner mitochondrial membrane where it constitutes about 20% of the total lipid composition. It is essential for the optimal function of numerous enzymes that are involved in mitochondrial energy metabolism (Wikipedia). Cardiolipin biosynthesis occurs mainly in the mitochondria, but there also exists an alternative synthesis route for CDP-diacylglycerol that takes place in the endoplasmic reticulum. This second route may supplement this pathway. All membrane-localized enzymes are coloured dark green in the image. First, dihydroxyacetone phosphate (or glycerone phosphate) from glycolysis is used by the cytosolic enzyme glycerol-3-phosphate dehydrogenase [NAD(+)] to synthesize sn-glycerol 3-phosphate. Second, the mitochondrial outer membrane enzyme glycerol-3-phosphate acyltransferase esterifies an acyl-group to the sn-1 position of sn-glycerol 3-phosphate to form 1-acyl-sn-glycerol 3-phosphate (lysophosphatidic acid or LPA). Third, the enzyme 1-acyl-sn-glycerol-3-phosphate acyltransferase converts LPA into phosphatidic acid (PA or 1,2-diacyl-sn-glycerol 3-phosphate) by esterifying an acyl-group to the sn-2 position of the glycerol backbone. PA is then transferred to the inner mitochondrial membrane to continue cardiolipin synthesis. Fourth, magnesium-dependent phosphatidate cytidylyltransferase catalyzes the conversion of PA into CDP-diacylglycerol. Fifth, CDP-diacylglycerol--glycerol-3-phosphate 3-phosphatidyltransferase synthesizes phosphatidylglycerophosphate (PGP). Sixth, phosphatidylglycerophosphatase and protein-tyrosine phosphatase dephosphorylates PGP to form phosphatidylglycerol (PG). Last, cardiolipin synthase catalyzes the synthesis of cardiolipin by transferring a phosphatidyl group from a second CDP-diacylglycerol to PG. It requires a divalent metal cation cofactor.

## Reactions among these elements
1. Dihydroxyacetone phosphate + NADH => Glycerol 3-phosphate + NAD; catalysed by Glycerol-3-phosphate dehydrogenase [NAD(+)], cytoplasmic (Gpd1)
2. Tetradecanoyl-CoA  + Glycerol 3-phosphate => Coenzyme A + LysoPA(14:0/0:0); catalysed by Glycerol-3-phosphate acyltransferase (Gpam), glycerol-3-phosphate acyltransferase

## Proteins
Glycerol-3-phosphate dehydrogenase [NAD(+)], cytoplasmic (Gpd1, P13707); Glycerol-3-phosphate dehydrogenase [NAD(+)], cytoplasmic (Gpd1, Q5DTS5); 1-Acyl-sn-glycerol-3-phosphate acyltransferase epsilon (Agpat5, Q9D1E8); 1-acyl-sn-glycerol-3-phosphate acyltransferase epsilon (Agpat5, Q8CGN6); Phosphatidate cytidylyltransferase 2 (Cds2, Q99L43); Phosphatidate cytidylyltransferase 2 (Cds2, Q6NSU1); Glycerol-3-phosphate acyltransferase

## Genes in the diagram
Gpam

## Metabolites
Coenzyme A; Cytidine triphosphate; Dihydroxyacetone phosphate; Glycerol 3-phosphate; Hydrogen Ion; Isoheneicosanoyl-CoA; LysoPA(14:0/0:0); NAD; NADH; Pyrophosphate; Tetradecanoyl-CoA 

## References
PMID 3027100, PMID 3755721, PMID 3015943, PMID 1721057, PMID 16682971, PMID 16141072